Path2Models BMID000000142258: Sulfur metabolism
Organism: Thermoanaerobacterium thermosaccharolyticum M0795
9 reactions and 7 genes.
The model assigns no subsystems; reactions are grouped by the KEGG pathway of their KEGG reaction, so a group may be only a fragment of its pathway. Arrows are two-way because the pipeline did not curate directions.

1. O3-acetyl-L-serine:hydrogen-sulfide 2-amino-2-carboxyethyltransferase (MNXR30965_i), EC 2.5.1.47, 2.5.1.49, 2.5.1.65, 4.2.99.8
   acetate + L-cysteine zwitterion <=> O-acetyl-L-serine zwitterion + hydrogen sulfide  (intracellular)
   Genes: Thethe_00696 or Thethe_01588

2. acetyl-CoA:L-serine O-acetyltransferase (MNXR4808_i), EC 2.3.1.30
   CoA + O-acetyl-L-serine zwitterion <=> acetyl-CoA(4-) + L-serine  (intracellular)
   Genes: Thethe_00359

3. Succinyl-CoA:L-homoserine O-succinyltransferase (MNXR3051_i), EC 2.3.1.46
   CoA + O-succinyl-L-homoserinate(1-) <=> L-homoserine zwitterion + succinyl-CoA(5-)  (intracellular)
   Genes: Thethe_00691

4. adenosine 3',5'-bisphosphate,sulfite:oxidized-thioredoxin oxidoreductase (3'-phosphoadenosine-5'-phosphosulfate -forming) (MNXR4102_i), EC 1.8.4.8
   H(+) + thioredoxin disulfide + adenosine 3',5'-bisphosphate + HSO(3)(-) <=> thioredoxin + 3'-phosphoadenosine-5'-phosphosulfate  (intracellular)
   Genes: Thethe_01556

5. ATP:adenylylsulfate 3'-phosphotransferase (MNXR513_i), EC 2.7.1.25
   H(+) + 3'-phosphoadenosine-5'-phosphosulfate + ADP <=> adenosine 5'-phosphosulfate + ATP  (intracellular)
   Genes: Thethe_01560

6. ATP:sulfate adenylyltransferase (MNXR4764_i), EC 2.7.7.4
   H(+) + ATP + sulfate <=> diphosphate(3-) + adenosine 5'-phosphosulfate  (intracellular)
   Genes: Thethe_01560 or Thethe_01561

7. 3'-Phospho-5'-adenylyl sulfate 3'-phosphohydrolase (MNXR966_i), EC 3.1.3.7
   H2O + 3'-phosphoadenosine-5'-phosphosulfate <=> adenosine 5'-phosphosulfate + phosphate  (intracellular)
   Genes: Thethe_01560

8. ADP:sulfate adenylyltransferase (MNXR4859_i), EC 2.7.7.5
   H(+) + sulfate + ADP <=> adenosine 5'-phosphosulfate + phosphate  (intracellular)
   Genes: Thethe_01560 or Thethe_01561

9. Adenylylsulfate sulfohydrolase (MNXR5457_i), EC 3.6.2.1
   H2O + adenosine 5'-phosphosulfate <=> 2 H(+) + AMP + sulfate  (intracellular)
   Genes: Thethe_01560 or Thethe_01561